reduced_model_S24 (LewisLabUCSD/iCHO3K): GLYCOLYSIS/GLUCONEOGENESIS
Organism: an organism or community that the file does not name
39 reactions and 83 genes.

- NAD+ + ethanol => H+ + NADH + acetaldehyde in the cytosol. alcohol dehydrogenase, reversible rxn (ethanol -> acetaldehyde), encoded by LOC100756617 or Adh7 or LOC100760081 or LOC100767061 or LOC100767633 or Adh5 or LOC100773005 or LOC100766767.
- h2o + NAD+ + acetaldehyde => 2 H+ + NADH + acetate in the cytosol. aldehyde dehydrogenase (acetaldehyde, NAD) (EC 1.2.1.3, 1.2.1.5), encoded by LOC100755596 or LOC100757371 or Aldh3b2 or Aldh7a1 or LOC100757658 or Aldh9a1 or LOC100756470 or LOC100761706 or Aldh1a2 or Aldh1a3 or LOC100768367 or LOC100768654 or Aldh16a1.
- atp c10h12n5o13p3 + acetate + CoA => amp c10h12n5o7p + diphosphate + acetyl-coa in the cytosol. acetyl-CoA synthetase (EC 6.2.1.1), encoded by Acss2.
- h2o + NADP+ + acetaldehyde => 2 H+ + acetate + NADPH in the cytosol. aldehyde dehydrogenase (acetaldehyde, NADP) (EC 1.2.1.-, 1.2.1.4, 1.2.1.5), encoded by Aldh1a2 or LOC100757371 or Aldh3b2 or LOC100756470 or Aldh16a1.
- h2o + NAD+ + acetaldehyde => 2 H+ + NADH + acetate in the mitochondrion. aldehyde dehydrogenase (acetylaldehyde, NAD), mitochondrial (EC 1.2.1.3, 1.2.1.5), encoded by Aldh1b1 or Aldh2.
- hydrogen peroxide + ethanol => 2 h2o + acetaldehyde in the peroxisome. catalase A, peroxisomal (ethanol) (EC 1.11.1.6), encoded by Cat.
- atp c10h12n5o13p3 + d-glucose => H+ + adp c10h12n5o10p2 + d-glucose 6-phosphate in the cytosol. hexokinase (D-glucose:ATP) (EC 2.7.1.1, 2.7.1.2), encoded by Gck or Hk1 or Hk2 or Hk3 or Hkdc1.
- beta-d-glucose-6-phosphate <=> d-glucose 6-phosphate in the cytosol. Alpha-D-Glucose 6-Phosphate Ketol-Isomerase, encoded by Gpi.
- d-glucose 6-phosphate <=> d-fructose 6-phosphate in the cytosol. glucose-6-phosphate isomerase (EC 5.3.1.9), encoded by Gpi.
- beta-d-glucose-6-phosphate <=> d-fructose 6-phosphate in the cytosol. Beta-D-Glucose 6-Phosphate Ketol-Isomerase, encoded by Gpi.
- atp c10h12n5o13p3 + d-fructose 6-phosphate => H+ + adp c10h12n5o10p2 + d-fructose 1,6-bisphosphate in the cytosol. phosphofructokinase (EC 2.7.1.11), encoded by Pfkp or Pfkl or Pfkm or (Pfkp and Pfkl) or (Pfkp and Pfkm) or (Pfkm and Pfkl).
- d-fructose 1,6-bisphosphate <=> dihydroxyacetone phosphate + glyceraldehyde 3-phosphate in the cytosol. fructose-bisphosphate aldolase (EC 4.1.2.13), encoded by Aldoa or Aldoc or Aldob or LOC100753853.
- NAD+ + phosphate + glyceraldehyde 3-phosphate <=> H+ + NADH + 3-phospho-d-glyceroyl phosphate in the cytosol. glyceraldehyde-3-phosphate dehydrogenase (EC 1.2.1.12, 1.2.1.59), encoded by Gapdh or Gapdhs or LOC100759100.
- h2o + 3-phospho-d-glyceroyl phosphate => H+ + phosphate + 3-phospho-d-glycerate in the cytosol. acylphosphatase (EC 3.6.1.7), encoded by Acyp2 or Acyp1.
- atp c10h12n5o13p3 + 3-phospho-d-glycerate <=> adp c10h12n5o10p2 + 3-phospho-d-glyceroyl phosphate in the cytosol. phosphoglycerate kinase (EC 2.7.2.3), encoded by Pgk1 or Pgk2 or LOC113836728.
- 3-phospho-d-glyceroyl phosphate <=> H+ + 2 3 disphospho d glycerate c3h3o10p2 in the cytosol. Diphosphoglyceromutase (EC 5.4.2.4), encoded by Pgam1 or LOC100770062 or Pgam2 or Bpgm.
- h2o + 2 3 disphospho d glycerate c3h3o10p2 => phosphate + d-glycerate 2-phosphate in the cytosol. 2,3-bisphosphoglycerate 3-phosphatase, encoded by Minpp1.
- d-glycerate 2-phosphate <=> h2o + phosphoenolpyruvate in the cytosol. enolase (EC 4.2.1.11), encoded by LOC100750346 or Eno3 or LOC100752856 or Eno2 or LOC100766078 or Eno4 or LOC113830659.
- H+ + adp c10h12n5o10p2 + phosphoenolpyruvate => atp c10h12n5o13p3 + pyruvate in the cytosol. pyruvate kinase (EC 2.7.1.40), encoded by Pklr or Pkm or LOC100774420.
- NAD+ + (s)-lactate <=> H+ + NADH + pyruvate in the cytosol. L-lactate dehydrogenase (EC 1.1.1.27), encoded by Ldha or LOC100751672 or Ldhb or LOC100770821 or LOC100764142.
- H+ + gdp c10h12n5o11p2 + phosphoenolpyruvate => pyruvate + gtp c10h12n5o14p3 in the cytosol. GTP:pyruvate O2-phosphotransferase Purine metabolism EC:2.7.1.40, encoded by Pklr or Pkm or LOC100774420.
- H+ + phosphoenolpyruvate + cdp c9h12n3o11p2 => pyruvate + ctp c9h12n3o14p3 in the cytosol. CTP:pyruvate O2-phosphotransferase EC:2.7.1.40, encoded by Pklr or Pkm or LOC100774420.
- H+ + udp c9h11n2o12p2 + phosphoenolpyruvate => pyruvate + Uridine 5'-triphosphate in the cytosol. Pyruvate kinase(2), encoded by Pklr or Pkm or LOC100774420.
- H+ + phosphoenolpyruvate + dadp c10h12n5o9p2 => pyruvate + datp c10h12n5o12p3 in the cytosol. Pyruvate kinase (dATP) (EC 2.7.1.40), encoded by Pklr or Pkm or LOC100774420.
- d-glucose + datp c10h12n5o12p3 => H+ + d-glucose 6-phosphate + dadp c10h12n5o9p2 in the cytosol. Glycolysis / Glyconeogenesis EC:2.7.1.1 (EC 2.7.1.2), encoded by Gck or Hk1 or Hk2 or Hk3 or Hkdc1.
- d-glucose 1-phosphate <=> d-glucose 6-phosphate in the cytosol. phosphoglucomutase (EC 5.4.2.2, 5.4.2.5, 5.4.2.8), encoded by Pgm1 or Pgm2 or Pgm5.
- H+ + phosphoenolpyruvate + dgdp c10h12n5o10p2 => pyruvate + dgtp c10h12n5o13p3 in the cytosol. Pyruvate kinase (dGTP), encoded by Pklr or Pkm or LOC100774420.
- d-glycerate 2-phosphate <=> 3-phospho-d-glycerate in the cytosol. phosphoglycerate mutase (EC 5.4.2.1, 5.4.2.11, 5.4.2.12), encoded by Pgam1 or LOC100770062 or Pgam2 or Bpgm.
- h2o + 2 3 disphospho d glycerate c3h3o10p2 => phosphate + 3-phospho-d-glycerate in the cytosol. Diphosphoglycerate phosphatase, encoded by Pgam1 or LOC100770062 or Pgam2 or Bpgm.
- pyruvate + CoA + NAD+ => acetyl-coa + NADH + co2 in the mitochondrion. Pyruvate dehydrogenase (EC 1.2.1, 1.2.1.51, 1.2.4.1), encoded by Dlat and (Dld or LOC113833384) and Pdhx and (Pdha1 or LOC100772790) and Pdhb.
- oxaloacetate + gtp c10h12n5o14p3 => co2 + gdp c10h12n5o11p2 + phosphoenolpyruvate in the mitochondrion. Phosphoenolpyruvate carboxykinase (GTP) (EC 4.1.1.32), encoded by Pck2 or Pck1.
- NAD+ + (s)-lactate <=> pyruvate + H+ + NADH in the peroxisome. (S)-Lactate:NAD+ oxidoreductase Glycolysis / Gluconeogenesis / Pyruvate metabolism EC:1.1.1.27, encoded by Ldha or Ldhb or LOC100770821 or LOC100764142.
- d-glucose + itp c10h11n4o14p3 => H+ + d-glucose 6-phosphate + idp c10h11n4o11p2 in the cytosol. Glycolysis / Glyconeogenesis EC:2.7.1.1, encoded by Gck or Hk1 or Hk2 or Hk3 or Hkdc1.
- d-glucose <=> beta-d-glucose in the cytosol. D-Glucose 1-Epimerase, encoded by Galm.
- atp c10h12n5o13p3 + beta-d-glucose => H+ + adp c10h12n5o10p2 + beta-d-glucose-6-phosphate in the cytosol. Hexokinase (Beta D-glucose:ATP), encoded by Gck or Hk1 or Hk2 or Hk3 or Hkdc1.
- adp c10h12n5o10p2 + beta-d-glucose => amp c10h12n5o7p + H+ + beta-d-glucose-6-phosphate in the cytosol. ADP:D-Glucose 6-Phosphotransferase, encoded by Adpgk.
- adp c10h12n5o10p2 + d-glucose => H+ + amp c10h12n5o7p + d-glucose 6-phosphate in the endoplasmic reticulum. ADP-dependent glucokinase, encoded by Adpgk.
- h2o + d-glucose 6-phosphate => d-glucose + phosphate in the endoplasmic reticulum. glucose-6-phosphate phosphatase, edoplasmic reticular (EC 3.1.3.58, 3.1.3.9), encoded by G6pc2 or G6pc1 or G6pc3.
- H+ + d-glucose + carbamoyl phosphate => co2 + d-glucose 6-phosphate + ammonium in the endoplasmic reticulum. Carbamoyl phosphate phosphotransferase, endoplasmic reticulum, encoded by G6pc1 or G6pc2 or G6pc3.

Genes: Minpp1, Acss2, Acyp2, Acyp1, Adpgk, LOC100756617, Adh7, LOC100760081, LOC100767061, LOC100767633, Adh5, LOC100773005, LOC100766767, LOC100755596, LOC100757371, Aldh3b2, Aldh7a1, LOC100757658, Aldh9a1, LOC100756470, LOC100761706, Aldh1a2, Aldh1a3, LOC100768367, LOC100768654, Aldh16a1, Aldh1b1, Aldh2, Cat, G6pc1, G6pc2, G6pc3, Pgam1, LOC100770062, Pgam2, Bpgm, LOC100750346, Eno3, LOC100752856, Eno2, LOC100766078, Eno4, LOC113830659, Aldoa, Aldoc, Aldob, LOC100753853, Gapdh, Gapdhs, LOC100759100, Gck, Hk1, Hk2, Hk3, Hkdc1, Gpi, Ldha, LOC100751672, Ldhb, LOC100770821, LOC100764142, Dlat, Dld, LOC113833384, Pdhx, Pdha1, LOC100772790, Pdhb, Pck2, Pck1, Pfkp, Pfkl, Pfkm, Pgk1, Pgk2, LOC113836728, Pgm1, Pgm2, Pgm5, Pklr, Pkm, LOC100774420, Galm